Organism: Saccharomyces cerevisiae S288C
Source: YMDB

Reactions of these enzymes among the pathway's metabolites:
1. PA(12:0/14:0) + Hydrogen Ion + Cytidine triphosphate => Pyrophosphate + CDP-DG(12:0/14:0); enzyme: Phosphatidate cytidylyltransferase (CDS1), Phosphatidate cytidylyltransferase, mitochondrial (TAM41)
2. CDP-DG(12:0/14:0) + Glycerol 3-phosphate => PGP(16:0/16:0) + Hydrogen Ion + Cytidine monophosphate; enzyme: CDP-diacylglycerol--glycerol-3-phosphate 3-phosphatidyltransferase (PGS1)
3. PGP(16:0/16:0) + water => phosphate + PG(16:0/16:0); enzyme: Phosphatidylglycerophosphatase GEP4, mitochondrial (GEP4)
4. PG(16:0/16:0) + CDP-DG(16:1(11Z)/24:0) => Cytidine monophosphate + Hydrogen Ion + CL(12:0/14:0/16:1(11Z)/24:0); enzyme: Cardiolipin synthase (CRD1)
5. CL(12:0/14:0/16:1(11Z)/24:0) => 1-MLCL(0:0/16:0/16:0/16:0); enzyme: Cld1p (N1P9W4)
6. 2-MLCL(16:0/16:0/16:0/0:0) => CL(12:0/14:0/16:1(11Z)/24:0); enzyme: Taz1p (N1NWI7)

Proteins:
Probable 1-acyl-sn-glycerol-3-phosphate acyltransferase (SLC1, YDL052C, P33333); Glycerol-3-phosphate O-acyltransferase 1 (GPT1, YBL011W, P32784); Glycerol-3-phosphate O-acyltransferase 2 (GPT2, YKR067W, P36148); Lysophospholipid acyltransferase (ALE1, YOR175C, Q08548); CDP-diacylglycerol--glycerol-3-phosphate 3-phosphatidyltransferase (PGS1, YCL004W, P25578); Phosphatidate cytidylyltransferase (CDS1, YBR029C, P38221); Cardiolipin synthase (CRD1, YDL142C, Q07560); Lipase 5 (TGL5, YOR081C, Q12043); Lipase 4 (TGL4, YKR089C, P36165); Phosphatidylglycerophosphatase GEP4, mitochondrial (GEP4, YHR100C, P38812); Taz1p (N1NWI7); Cld1p (N1P9W4); Mitochondrial distribution and morphology protein 35 (MDM35, YKL053C-A, O60200); Mitochondrial distribution and morphology protein 10 (MDM10, YAL010C, P18409); Maintenance of mitochondrial morphology protein 1 (MMM1, YLL006W, P41800); Mitochondrial distribution and morphology protein 34 (MDM34, YGL219C, P53083); Phosphatidate cytidylyltransferase, mitochondrial (TAM41, YGR046W, P53230); Protein UPS1, mitochondrial (UPS1, YLR193C, Q05776); Lysophosphatidic acid:oleoyl-CoA acyltransferase 1 (LOA1, YPR139C, Q06508); Mitochondrial distribution and morphology protein 12 (MDM12, YOL009C, Q92328)

Metabolites:
Coenzyme A; Glycerol 3-phosphate; Pyrophosphate; LPA(16:0/0:0); Cytidine triphosphate; Palmityl-CoA; Dihydroxyacetone phosphate; Cytidine monophosphate; NADPH; NADP; hexadec-2-enoyl-CoA; palmitoyl-CoA; hydron; water; phosphate; PA(16:0/16:1(9Z)); CL(12:0/14:0/16:1(11Z)/24:0); 1-MLCL(0:0/16:0/16:0/16:0); 2-MLCL(16:0/16:0/16:0/0:0); CDP-DG(12:0/14:0); CDP-DG(16:1(11Z)/24:0); PA(12:0/14:0); PGP(16:0/16:0); PG(16:0/16:0); Glycerone phosphate

Pathway: Cardiolipin Biosynthesis CL(12:0/14:0/16:1(11Z)/24:0) (PW006223)